One subsystem of B_producta (DriesClose/Validation-PaRMMoSaHN), a genome-scale metabolic model of an organism or community that the file does not name: 5 reactions and 2 genes.

1. Acetyl-CoA:acetyl-CoA C-acetyltransferase, EC 2.3.1.16, 2.3.1.9
   2 Acetyl-CoA ⇌ CoA + Acetoacetyl-CoA  (cytosol)
   Genes: OCPOBL_18985

2. acetyl-CoA:acetoacetyl-CoA C-acetyltransferase (thioester-hydrolysing, carboxymethyl-forming), EC 2.3.3.10, 4.1.3.5
   H2O + Acetyl-CoA + Acetoacetyl-CoA → H+ + CoA + HMG-CoA  (cytosol)
   Genes: OCPOBL_08945

3. Isopentenyl-diphosphate delta3-delta2-isomerase, EC 5.3.3.2
   Isopentenyldiphosphate ⇌ DMAPP  (cytosol)

4. butanoyl-CoA:acetyl-CoA C-butanoyltransferase, EC 2.3.1.9, 2.3.1.16
   Acetyl-CoA + Butyryl-CoA ⇌ CoA + 3-Oxohexanoyl-CoA  (cytosol)
   Genes: OCPOBL_18985

5. Isopentenyl phosphate isomerase, EC 5.3.3.2
   Isopentenyl phosphate ⇌ DMAP  (cytosol)

Genes: OCPOBL_18985, OCPOBL_08945

Subsystem: mevalonate pathway IV (archaea)